C5-Branched dibasic acid metabolism in Prevotella corporis (metagenomic species pangenome msp_1126)
Subsystem of Gut microbiome atlas model msp_1126, a genome-scale metabolic model of Prevotella corporis (metagenomic species pangenome msp_1126). It holds 3 reactions.
The model file names no subsystems; reactions are grouped by the subsystem or pathway that their identifiers have in BiGG, VMH, KEGG or MetaCyc, so a group may be only a fragment of its pathway.

- L-threo-3-Methylaspartate <=> L-Glutamate in the cytosol. L-threo-3-Methylaspartate carboxy-aminomethylmutase (EC 5.4.99.1), no gene assigned.
- ATP + CoA + Itaconate <=> ADP + Phosphate + Itaconyl-CoA in the cytosol. Itaconate:CoA ligase (ADP-forming) (EC 6.2.1.5), no gene assigned.
- L-threo-3-Methylaspartate <=> NH3 + Mesaconate in the cytosol. L-threo-3-Methylaspartate ammonia-lyase (EC 4.3.1.2), no gene assigned.